AGORA 1.03 Streptococcus uberis 0140J: Terpenoid backbone biosynthesis
Organism: Streptococcus uberis 0140J
11 reactions and 3 genes.

1. 1-deoxy-D-xylulose 5-phosphate synthase, EC 2.2.1.7
   Glyceraldehyde 3-phosphate + proton + pyruvate → carbon dioxide + 1-deoxy-D-xylulose 5-phosphate  (cytosol)

2. 1-deoxy-D-xylulose reductoisomerase, EC 1.1.1.267
   1-deoxy-D-xylulose 5-phosphate + proton + Nicotinamide adenine dinucleotide phosphate - reduced → 2-C-methyl-D-erythritol 4-phosphate + Nicotinamide adenine dinucleotide phosphate  (cytosol)

3. 2-C-methyl-D-erythritol 4-phosphate cytidylyltransferase, EC 2.7.7.60
   2-C-methyl-D-erythritol 4-phosphate + CTP + proton → 4-(cytidine 5-diphospho)-2-C-methyl-D-erythritol + Diphosphate  (cytosol)

4. 4-(cytidine 5-diphospho)-2-C-methyl-D-erythritol kinase, EC 2.7.1.148
   4-(cytidine 5-diphospho)-2-C-methyl-D-erythritol + ATP → 2-phospho-4-(cytidine 5-diphospho)-2-C-methyl-D-erythritol + ADP + proton  (cytosol)
   Genes: g.405.peg.1064

5. 2-C-methyl-D-erythritol 2,4-cyclodiphosphate synthase, EC 4.6.1.12
   2-phospho-4-(cytidine 5-diphospho)-2-C-methyl-D-erythritol → 2-C-methyl-D-erythritol 2,4-cyclodiphosphate + CMP  (cytosol)

6. 2C-methyl-D-erythritol 2,4 cyclodiphosphate dehydratase
   2-C-methyl-D-erythritol 2,4-cyclodiphosphate + Nicotinamide adenine dinucleotide - reduced → 1-hydroxy-2-methyl-2-(E)-butenyl 4-diphosphate + Water + Nicotinamide adenine dinucleotide  (cytosol)

7. 1-hydroxy-2-methyl-2-(E)-butenyl 4-diphosphate reductase (dmpp), EC 1.17.1.2
   1-hydroxy-2-methyl-2-(E)-butenyl 4-diphosphate + proton + Nicotinamide adenine dinucleotide - reduced → Dimethylallyl diphosphate + Water + Nicotinamide adenine dinucleotide  (cytosol)

8. geranylgeranyltranstransferase, EC 2.5.1.81
   2-trans,6-trans,10-trans-geranylgeranyl diphosphate(3-) + Isopentenyl diphosphate → all-trans-Pentaprenyl diphosphate + Diphosphate  (cytosol)
   Genes: g.405.peg.984 or g.405.peg.1795

9. trans-pentaprenyltranstransferase, EC 2.5.1.-
   Isopentenyl diphosphate + all-trans-Pentaprenyl diphosphate → all-trans-Hexaprenyl diphosphate + Diphosphate  (cytosol)
   Genes: g.405.peg.984 or g.405.peg.1795

10. trans-hexaprenyltranstransferase, EC 2.5.1.-
   all-trans-Hexaprenyl diphosphate + Isopentenyl diphosphate → all-trans-Heptaprenyl diphosphate + Diphosphate  (cytosol)
   Genes: g.405.peg.984 or (unknown gene and g.405.peg.1795)

11. all-trans-Heptaprenyltransferase
   all-trans-Heptaprenyl diphosphate + Isopentenyl diphosphate → all-trans-Octaprenyl diphosphate + Diphosphate  (cytosol)
   Genes: g.405.peg.984

Genes: g.405.peg.1064, g.405.peg.984, g.405.peg.1795